Oxidative phosphorylation - Spiroplasma mirum GNAT3597
KEGG pathway satr00190
Organism: Spiroplasma mirum GNAT3597 (Prokaryotes > Bacteria > Mycoplasmatota > Spiroplasma)
The steps and any description are KEGG's general ones. This genome's genes are matched to them by orthology.
Class: Metabolism > Energy metabolism

Genes
  atpA (SATRI_v1c01000): F0F1 ATP synthase subunit alpha [K02111; EC 7.1.2.2, 7.2.2.1]
  atpD (SATRI_v1c01020): F0F1 ATP synthase subunit beta [K02112; EC 7.1.2.2, 7.2.2.1]
  atpG (SATRI_v1c01010): F0F1 ATP synthase subunit gamma [K02115]
  atpH (SATRI_v1c00990): F0F1 ATP synthase subunit delta [K02113]
  atpC (SATRI_v1c01030): F0F1 ATP synthase subunit epsilon [K02114]
  atpB (SATRI_v1c00960): F0F1 ATP synthase subunit A [K02108]
  atpF (SATRI_v1c00980): F0F1 ATP synthase subunit B [K02109]
  atpE (SATRI_v1c00970): F0F1 ATP synthase subunit C [K02110]
  ppa (SATRI_v1c04930): inorganic pyrophosphatase [K01507; EC 3.6.1.1]

Modules complete in this genome
  F-type ATPase, prokaryotes and chloroplasts (M00157)
